Zeatin biosynthesis in Streptococcus sanguinis (strain SK36)
Subsystem of Path2Models BMID000000140226, a genome-scale metabolic model of Streptococcus sanguinis (strain SK36). It holds 1 reaction and 1 gene.
The model assigns no subsystems; reactions are grouped by the KEGG pathway of their KEGG reaction, so a group may be only a fragment of its pathway. Arrows are two-way because the pipeline did not curate directions.

reaction | equation | compartment | EC | gene rule | PMID
MNXR59223_i: delta2-isopentenyl-diphosphate:tRNA isopentenyltransferase | Dimethylallyl diphosphate + polynucleotide <=> diphosphate(3-) + tRNA containing 6-isopentenyladenosine | intracellular | 2.5.1.75, 2.5.1.8 | SSA_1433 | -